Protein assembly in Homo sapiens
Subsystem of ecModel_batch (SysBioChalmers/EnzymeConstrained_humanModels), a genome-scale metabolic model of Homo sapiens. It holds 5 reactions and 2 genes.

reaction | equation | compartment | EC | gene rule | PMID
HMR_5151 | 1827 ATP + 13 glycyl-tRNA(gly) + 2436 H2O + 63 L-alanyl-tRNA(ala) + 27 L-arginyl-tRNA(arg) + 17 L-asparaginyl-tRNA(asn) + 36 L-aspartyl-tRNA(asp) + 35 L-cysteinyl-tRNA(cys) + 20 L-glutaminyl-tRNA(gln) + 62 L-glutamyl-tRNA(glu) + 16 L-histidyl-tRNA(his) + 9 L-isoleucyl-tRNA(ile) + 64 L-leucyl-tRNA(leu) + 60 L-lysyl-tRNA(lys) + 7 L-methionyl-tRNA(met) + 35 L-phenylalanyl-tRNA(phe) + 24 L-prolyl-tRNA(pro) + 28 L-seryl-tRNA(ser) + 29 L-threonyl-tRNA(thr) + 2 L-tryptophanyl-tRNA(trp) + 19 L-tyrosyl-tRNA(tyr) + 43 L-valyl-tRNA(val) -> 1827 ADP + albumin + 1827 Pi + 63 tRNA(ala) + 27 tRNA(arg) + 17 tRNA(asn) + 36 tRNA(asp) + 35 tRNA(cys) + 20 tRNA(gln) + 62 tRNA(glu) + 13 tRNA(gly) + 16 tRNA(his) + 9 tRNA(ile) + 64 tRNA(leu) + 60 tRNA(lys) + 7 tRNA(met) + 35 tRNA(phe) + 24 tRNA(pro) + 28 tRNA(ser) + 29 tRNA(thr) + 2 tRNA(trp) + 19 tRNA(tyr) + 43 tRNA(val) | cytosol | - | ALB | -
HMR_5156 | 261 ATP + 3 glycyl-tRNA(gly) + 348 H2O + 3 L-alanyl-tRNA(ala) + L-arginyl-tRNA(arg) + L-asparaginyl-tRNA(asn) + 13 L-aspartyl-tRNA(asp) + L-cysteinyl-tRNA(cys) + 3 L-glutaminyl-tRNA(gln) + 9 L-glutamyl-tRNA(glu) + L-histidyl-tRNA(his) + 8 L-isoleucyl-tRNA(ile) + 10 L-leucyl-tRNA(leu) + 7 L-lysyl-tRNA(lys) + 5 L-methionyl-tRNA(met) + 3 L-phenylalanyl-tRNA(phe) + 5 L-prolyl-tRNA(pro) + 3 L-seryl-tRNA(ser) + L-threonyl-tRNA(thr) + 4 L-tyrosyl-tRNA(tyr) + 6 L-valyl-tRNA(val) -> 261 ADP + mitoApo-[ACP] + 261 Pi + 3 tRNA(ala) + tRNA(arg) + tRNA(asn) + 13 tRNA(asp) + tRNA(cys) + 3 tRNA(gln) + 9 tRNA(glu) + 3 tRNA(gly) + tRNA(his) + 8 tRNA(ile) + 10 tRNA(leu) + 7 tRNA(lys) + 5 tRNA(met) + 3 tRNA(phe) + 5 tRNA(pro) + 3 tRNA(ser) + tRNA(thr) + 4 tRNA(tyr) + 6 tRNA(val) | cytosol | - | - | -
HMR_5171 | 975 ATP + 28 glycyl-tRNA(gly) + 1300 H2O + 38 L-alanyl-tRNA(ala) + 23 L-arginyl-tRNA(arg) + 5 L-asparaginyl-tRNA(asn) + 14 L-aspartyl-tRNA(asp) + 6 L-cysteinyl-tRNA(cys) + 7 L-glutaminyl-tRNA(gln) + 15 L-glutamyl-tRNA(glu) + 10 L-histidyl-tRNA(his) + 6 L-isoleucyl-tRNA(ile) + 37 L-leucyl-tRNA(leu) + 14 L-lysyl-tRNA(lys) + 14 L-methionyl-tRNA(met) + 10 L-phenylalanyl-tRNA(phe) + 26 L-prolyl-tRNA(pro) + 25 L-seryl-tRNA(ser) + 10 L-threonyl-tRNA(thr) + 3 L-tryptophanyl-tRNA(trp) + 14 L-tyrosyl-tRNA(tyr) + 20 L-valyl-tRNA(val) -> 975 ADP + apocytochrome-C + 975 Pi + 38 tRNA(ala) + 23 tRNA(arg) + 5 tRNA(asn) + 14 tRNA(asp) + 6 tRNA(cys) + 7 tRNA(gln) + 15 tRNA(glu) + 28 tRNA(gly) + 10 tRNA(his) + 6 tRNA(ile) + 37 tRNA(leu) + 14 tRNA(lys) + 14 tRNA(met) + 10 tRNA(phe) + 26 tRNA(pro) + 25 tRNA(ser) + 10 tRNA(thr) + 3 tRNA(trp) + 14 tRNA(tyr) + 20 tRNA(val) | cytosol | - | - | -
DM_PROTEIN | [protein] [cytosol] -> [protein] [boundary] | several | - | - | - Closed in the default model.
(No1) | 801 ATP [cytosol] + 11 glycyl-tRNA(gly) [cytosol] + 1068 H2O [cytosol] + 23 L-alanyl-tRNA(ala) [cytosol] + 17 L-arginyl-tRNA(arg) [cytosol] + 5 L-asparaginyl-tRNA(asn) [cytosol] + 16 L-aspartyl-tRNA(asp) [cytosol] + 19 L-glutaminyl-tRNA(gln) [cytosol] + 30 L-glutamyl-tRNA(glu) [cytosol] + 6 L-histidyl-tRNA(his) [cytosol] + 41 L-leucyl-tRNA(leu) [cytosol] + 22 L-lysyl-tRNA(lys) [cytosol] + 4 L-methionyl-tRNA(met) [cytosol] + 8 L-phenylalanyl-tRNA(phe) [cytosol] + 10 L-prolyl-tRNA(pro) [cytosol] + 16 L-seryl-tRNA(ser) [cytosol] + 12 L-threonyl-tRNA(thr) [cytosol] + 5 L-tryptophanyl-tRNA(trp) [cytosol] + 7 L-tyrosyl-tRNA(tyr) [cytosol] + 15 L-valyl-tRNA(val) [cytosol] + 0.049603 prot_P13497 [extracellular] -> 801 ADP [cytosol] + apoA1 [cytosol] + 801 Pi [cytosol] + 23 tRNA(ala) [cytosol] + 17 tRNA(arg) [cytosol] + 5 tRNA(asn) [cytosol] + 16 tRNA(asp) [cytosol] + 19 tRNA(gln) [cytosol] + 30 tRNA(glu) [cytosol] + 11 tRNA(gly) [cytosol] + 6 tRNA(his) [cytosol] + 41 tRNA(leu) [cytosol] + 22 tRNA(lys) [cytosol] + 4 tRNA(met) [cytosol] + 8 tRNA(phe) [cytosol] + 10 tRNA(pro) [cytosol] + 16 tRNA(ser) [cytosol] + 12 tRNA(thr) [cytosol] + 5 tRNA(trp) [cytosol] + 7 tRNA(tyr) [cytosol] + 15 tRNA(val) [cytosol] | several | - | BMP1 | -